Lactobacillus reuteri strain I49 (Tjmoutinho/Lactobacillus): Fatty acid elongation
Organism: Limosilactobacillus reuteri
13 reactions and 2 genes.
The model file names no subsystems; reactions are grouped by the subsystem or pathway that their identifiers have in BiGG, VMH, KEGG or MetaCyc, so a group may be only a fragment of its pathway.

1. (S)-3-Hydroxyhexadecanoyl-CoA:NAD+ oxidoreductase (rxn03239_c), EC 1.1.1.211, 1.1.1.35
   NAD + (S)-3-Hydroxyhexadecanoyl-CoA <-> NADH + H+ + 3-Oxopalmitoyl-CoA  (cytosol)
   Genes: 1598_._258_._peg_._1728 or 1598_._258_._peg_._1728

2. myristoyl-CoA:acetylCoA C-myristoyltransferase (rxn02804_c), EC 2.3.1.155, 2.3.1.16
   Acetyl-CoA + Myristoyl-CoA <-> CoA + 3-Oxopalmitoyl-CoA  (cytosol)
   Genes: 1598_._258_._peg_._1678

3. Hexanoyl-CoA:acetyl-CoA C-acyltransferase (rxn03248_c), EC 2.3.1.16
   Acetyl-CoA + Hexanoyl-CoA <-> CoA + 3-Oxooctanoyl-CoA  (cytosol)
   Genes: 1598_._258_._peg_._1678

4. (S)-Hydroxyoctanoyl-CoA:NAD+ oxidoreductase (rxn03246_c), EC 1.1.1.211, 1.1.1.35
   NAD + (S)-Hydroxyoctanoyl-CoA <-> NADH + H+ + 3-Oxooctanoyl-CoA  (cytosol)
   Genes: 1598_._258_._peg_._1728 or 1598_._258_._peg_._1728

5. (S)-3-Hydroxytetradecanoyl-CoA:NAD+ oxidoreductase (rxn06777_c), EC 1.1.1.211, 1.1.1.35
   NAD + (S)-3-Hydroxytetradecanoyl-CoA <-> NADH + H+ + 3-Oxotetradecanoyl-CoA  (cytosol)
   Genes: 1598_._258_._peg_._1728 or 1598_._258_._peg_._1728

6. Lauroyl-CoA:acetyl-CoA C-acyltransferase (rxn06510_c), EC 2.3.1.16
   Acetyl-CoA + Lauroyl-CoA <-> CoA + 3-Oxotetradecanoyl-CoA  (cytosol)
   Genes: 1598_._258_._peg_._1678

7. (S)-Hydroxydecanoyl-CoA:NAD+ oxidoreductase (rxn03244_c), EC 1.1.1.211, 1.1.1.35
   NAD + (S)-Hydroxydecanoyl-CoA <-> NADH + H+ + 3-Oxodecanoyl-CoA  (cytosol)
   Genes: 1598_._258_._peg_._1728 or 1598_._258_._peg_._1728

8. Octanoyl-CoA:acetyl-CoA C-acyltransferase (rxn02680_c), EC 2.3.1.16
   Acetyl-CoA + Octanoyl-CoA <-> CoA + 3-Oxodecanoyl-CoA  (cytosol)
   Genes: 1598_._258_._peg_._1678

9. Decanoyl-CoA:acetyl-CoA C-acyltransferase (rxn03243_c), EC 2.3.1.16
   Acetyl-CoA + Decanoyl-CoA <-> CoA + 3-Oxododecanoyl-CoA  (cytosol)
   Genes: 1598_._258_._peg_._1678

10. (S)-3-Hydroxydodecanoyl-CoA:NAD+ oxidoreductase (rxn03242_c), EC 1.1.1.211, 1.1.1.35
   NAD + (S)-3-Hydroxydodecanoyl-CoA <-> NADH + H+ + 3-Oxododecanoyl-CoA  (cytosol)
   Genes: 1598_._258_._peg_._1728 or 1598_._258_._peg_._1728

11. (3S)-3-Hydroxyacyl-CoA:NAD+ oxidoreductase (rxn06037_c), EC 1.1.1.-, 1.1.1.211, 1.1.1.35
   NAD + (S)-3-Hydroxyacyl-CoA <-> NADH + H+ + 3-Oxoacyl-CoA  (cytosol)
   Genes: 1598_._258_._peg_._1728

12. (S)-Hydroxyhexanoyl-CoA:NAD+ oxidoreductase (rxn03249_c), EC 1.1.1.211, 1.1.1.35
   NAD + (S)-Hydroxyhexanoyl-CoA <-> NADH + H+ + 3-Oxohexanoyl-CoA  (cytosol)
   Genes: 1598_._258_._peg_._1728 or 1598_._258_._peg_._1728

13. butanoyl-CoA:acetyl-CoA C-butanoyltransferase (rxn00874_c), EC 2.3.1.16, 2.3.1.9
   Acetyl-CoA + Butyryl-CoA <-> CoA + 3-Oxohexanoyl-CoA  (cytosol)
   Genes: 1598_._258_._peg_._1678 or 1598_._258_._peg_._1678

Genes: 1598_._258_._peg_._1728, 1598_._258_._peg_._1678